Pantothenate and CoA biosynthesis in Desulfarculus baarsii (strain ATCC 33931 / DSM 2075 / VKM B-1802 / 2st14)
Subsystem of Path2Models BMID000000141744, a genome-scale metabolic model of Desulfarculus baarsii (strain ATCC 33931 / DSM 2075 / VKM B-1802 / 2st14). It holds 20 reactions and 31 genes.
The model assigns no subsystems; reactions are grouped by the KEGG pathway of their KEGG reaction, so a group may be only a fragment of its pathway. Arrows are two-way because the pipeline did not curate directions.

1. pyruvate:pyruvate acetaldehydetransferase (decarboxylating) (MNXR392_i), EC 2.2.1.6, 4.1.3.18
   H(+) + 2 pyruvate ⇌ CO(2) + 2-acetyllactate  (intracellular)
   Genes: Deba_0336 or Deba_0337 or MetaCyc_GH2J_348_MONOMER or MetaCyc_GH2J_347_MONOMER
   KEGG R00006, R00226

2. 2,3-Dihydroxy-3-methylbutanoate:NADP+ oxidoreductase (isomerizing) (MNXR3145_i), EC 1.1.1.86
   H(+) + 2-acetyllactate + NADPH ⇌ NADP(+) + 2,3-dihydroxy-3-methylbutanoate  (intracellular)
   Genes: Deba_0338 or MetaCyc_GH2J_349_MONOMER
   KEGG R03051, R04439

3. 2,3-Dihydroxy-3-methylbutanoate hydro-lyase (MNXR1535_i), EC 4.2.1.9
   2,3-dihydroxy-3-methylbutanoate ⇌ H2O + 3-methyl-2-oxobutanoate  (intracellular)
   Genes: Deba_0335 or MetaCyc_GH2J_346_MONOMER
   KEGG R01209, R04441

4. L-Valine:2-oxoglutarate aminotransferase (MNXR32586_i), EC 2.6.1.42, 2.6.1.6
   3-methyl-2-oxobutanoate + L-glutamate ⇌ L-valine zwitterion + 2-oxoglutarate  (intracellular)
   Genes: Deba_0847 or Deba_3118 or MetaCyc_GH2J_863_MONOMER
   KEGG R01214

5. 5,10-Methylenetetrahydrofolate:3-methyl-2-oxobutanoate hydroxymethyltransferase (MNXR3626_i), EC 2.1.2.11
   (6R)-5,10-methylenetetrahydrofolate + H2O + 3-methyl-2-oxobutanoate ⇌ (6S)-5,6,7,8-tetrahydrofolate + 2-dehydropantoate  (intracellular)
   Genes: Deba_1326 or MetaCyc_GH2J_1350_MONOMER
   KEGG R01226

6. (R)-Pantoate:NADP+ 2-oxidoreductase (MNXR1788_i), EC 1.1.1.169
   H(+) + NADPH + 2-dehydropantoate ⇌ NADP(+) + (R)-pantoate  (intracellular)
   Genes: Deba_1325 or Deba_2146 or MetaCyc_GH2J_1349_MONOMER or MetaCyc_GH2J_2182_MONOMER
   KEGG R02472

7. (R)-Pantoate:beta-alanine ligase (AMP-forming) (MNXR4088_i), EC 6.3.2.1
   H(+) + diphosphate(3-) + AMP + (R)-pantothenate ⇌ beta-alanine zwitterion + ATP + (R)-pantoate  (intracellular)
   Genes: Deba_0939 or MetaCyc_GH2J_957_MONOMER
   KEGG R02473

8. L-aspartate 1-carboxy-lyase (beta-alanine-forming) (MNXR855_i), EC 4.1.1.11, 4.1.1.15
   H(+) + L-aspartate(1-) ⇌ CO(2) + beta-alanine zwitterion  (intracellular)
   Genes: Deba_0938 or MetaCyc_GH2J_956_MONOMER
   KEGG R00489

9. Pantothenate amidohydrolase (MNXR6078_i), EC 3.5.1.22
   H2O + (R)-pantothenate ⇌ beta-alanine zwitterion + (R)-pantoate  (intracellular)
   Genes: Deba_0939
   KEGG R02474

10. N-[(R)-4'-Phosphopantothenoyl]-L-cysteine carboxy-lyase (MNXR4382_i), EC 4.1.1.36
   H(+) + N-[(R)-4-phosphonatopantothenoyl]-L-cysteinate ⇌ CO(2) + D-pantetheine 4'-phosphate  (intracellular)
   Genes: Deba_1219 or MetaCyc_GH2J_1242_MONOMER
   KEGG R03269

11. ATP:pantothenate 4'-phosphotransferase (MNXR5843_i), EC 2.7.1.33, 2.7.1.34
   H(+) + D-pantetheine 4'-phosphate + ADP ⇌ pantetheine + ATP  (intracellular)
   Genes: Deba_0767
   KEGG R02971

12. ATP:pantetheine-4'-phosphate adenylyltransferase (MNXR4514_i), EC 2.7.7.3
   H(+) + ATP + D-pantetheine 4'-phosphate ⇌ diphosphate(3-) + 3'-dephospho-CoA(2-)  (intracellular)
   Genes: Deba_0756 or MetaCyc_GH2J_771_MONOMER
   KEGG R03035

13. ATP:dephospho-CoA 3'-phosphotransferase (MNXR1772_i), EC 2.7.1.24
   H(+) + CoA + ADP ⇌ ATP + 3'-dephospho-CoA(2-)  (intracellular)
   Genes: Deba_0733 or MetaCyc_GH2J_748_MONOMER
   KEGG R00130

14. Dephospho-CoA nucleotidohydrolase (MNXR1773_i), EC 3.6.1.9
   H2O + 3'-dephospho-CoA(2-) ⇌ 2 H(+) + AMP + D-pantetheine 4'-phosphate  (intracellular)
   Genes: Deba_0756
   KEGG R03036

15. [Acyl-carrier-protein] 4'-pantetheine-phosphohydrolase (MNXR35616_i), EC 3.1.4.14
   H2O + holo-[acyl-carrier protein] ⇌ apo-[acyl-carrier protein] + D-pantetheine 4'-phosphate  (intracellular)
   KEGG R01623

16. CoA:apo-[acyl-carrier-protein] pantetheinephosphotransferase (MNXR35618_i), EC 2.7.8.-, 2.7.8.7
   CoA + apo-[acyl-carrier protein] ⇌ adenosine 3',5'-bisphosphate + holo-[acyl-carrier protein]  (intracellular)
   Genes: Deba_0947 or MetaCyc_GH2J_965_MONOMER
   KEGG R01625

17. (R)-4'-Phosphopantothenate:L-cysteine ligase (MNXR4401_i), EC 6.3.2.5
   H(+) + diphosphate(3-) + AMP + N-[(R)-4-phosphonatopantothenoyl]-L-cysteinate ⇌ ATP + (R)-4'-phosphopantothenate + L-cysteine zwitterion  (intracellular)
   Genes: Deba_1219
   KEGG R04230

18. (R)-4'-Phosphopantothenate:L-cysteine ligase (MNXR4400_i), EC 6.3.2.5
   (R)-4'-phosphopantothenate + L-cysteine zwitterion + CTP(3-) ⇌ H(+) + diphosphate(3-) + CMP + N-[(R)-4-phosphonatopantothenoyl]-L-cysteinate  (intracellular)
   Genes: Deba_1219 or MetaCyc_GH2J_1242_MONOMER
   KEGG R04231

19. ATP:pantothenate 4'-phosphotransferase (MNXR15661_i), EC 2.7.1.33
   H(+) + N-[(R)-4-phosphonatopantothenoyl]-L-cysteinate + ADP ⇌ ATP + N-[(R)-pantothenoyl]-L-cysteinate  (intracellular)
   Genes: Deba_0767
   KEGG R04391

20. ATP:pantothenate 4'-phosphotransferase (MNXR4362_i), EC 2.7.1.33
   H(+) + (R)-4'-phosphopantothenate + ADP ⇌ ATP + (R)-pantothenate  (intracellular)
   Genes: Deba_0767 or MetaCyc_GH2J_782_MONOMER
   KEGG R03018

Genes: Deba_0847, Deba_3118, MetaCyc_GH2J_863_MONOMER, Deba_0335, MetaCyc_GH2J_346_MONOMER, Deba_0336, Deba_0337, MetaCyc_GH2J_348_MONOMER, MetaCyc_GH2J_347_MONOMER, Deba_0939, MetaCyc_GH2J_957_MONOMER, Deba_0938, MetaCyc_GH2J_956_MONOMER, Deba_0733, MetaCyc_GH2J_748_MONOMER, Deba_0947, MetaCyc_GH2J_965_MONOMER, Deba_0767, Deba_1219, MetaCyc_GH2J_1242_MONOMER, MetaCyc_GH2J_782_MONOMER, Deba_1325, Deba_2146, MetaCyc_GH2J_1349_MONOMER, MetaCyc_GH2J_2182_MONOMER, Deba_1326, MetaCyc_GH2J_1350_MONOMER, Deba_0338, MetaCyc_GH2J_349_MONOMER, Deba_0756, MetaCyc_GH2J_771_MONOMER